One subsystem of Automatically generated model for Zebrafish-Brain-wt - Zebrafish-Brain-wt (SimonLammmm/ad-pd-retinoid), a genome-scale metabolic model of an organism or community that the file does not name: 4 reactions.
The model file names no subsystems; reactions are grouped by the subsystem or pathway that their identifiers have in BiGG, VMH, KEGG or MetaCyc, so a group may be only a fragment of its pathway.

reaction | equation | compartment | EC | gene rule | PMID
[1,4-(N-Acetyl-beta-D-glucosaminyl)]n glycanohydrolase [extracellular] | 2 H2O + Chtn c → 3 N-Acetyl-D-glucosamine | extracellular space | 3.2.1.14 | - | -
N-acetyl-D-glucosamine 2-epimerase [cytosol] | N-Acetyl-D-glucosamine ⇌ N-Acetyl-D-mannosamine | cytoplasm | 5.1.3.8 | - | -
phosphoenolpyruvate:N-acetyl-D-mannosamine C-(1-carboxyvinyl)transferase (phosphate-hydrolysing, 2-carboxy-2-oxoethyl-forming) [cytosol] | Phosphate + N-Acetylneuraminate ⇌ H2O + Phosphoenolpyruvate + N-Acetyl-D-mannosamine | cytoplasm | 2.5.1.56 | - | -
ATP:D-glucosamine 6-phosphotransferase [mitochondrial outer membrane] | ATP + D-Glucosamine → ADP + D-Glucosamine 6-phosphate | cytoplasm | 2.7.1.1 | - | -

Subsystem: Aminosugar metabolism